One subsystem of Shewanella_baltica_S32_bc27_testmultiplegenomes (TheMEMOLab/SalmonMicrobialGenomeAtlas_SMGA), a genome-scale metabolic model of Shewanella baltica: 9 reactions and 11 genes.
The model file names no subsystems; reactions are grouped by the subsystem or pathway that their identifiers have in BiGG, VMH, KEGG or MetaCyc, so a group may be only a fragment of its pathway.

reaction | equation | compartment | EC | gene rule | PMID
chitobiose N acetylglucosaminohydrolase | H2O + N,N'-diacetylchitobiose → 2 N-Acetyl-D-glucosamine | cytosol | 3.2.1.52 | Shewanella_baltica_S32_bc27__testmultiplegenomes.RAST.CDS.1146 or Shewanella_baltica_S32_bc27__testmultiplegenomes.RAST.CDS.2510 or Shewanella_baltica_S32_bc27__testmultiplegenomes.RAST.CDS.1416 | -
phosphoenolpyruvate N acetyl D mannosamine C 1 carboxyvinyltransferase phosphate hydrolysing 2 carboxy 2 oxoethyl forming | H2O + Phosphoenolpyruvate + N-Acetyl-D-mannosamine → Phosphate + N-Acetylneuraminate | cytosol | 2.5.1.56, 4.1.3.19 | Shewanella_baltica_S32_bc27__testmultiplegenomes.RAST.CDS.3156 | -
N Acetyl D glucosamine 6 phosphate amidohydrolase | H2O + N-Acetyl-D-glucosamine 6-phosphate ⇌ Acetate + D-Glucosamine 6-phosphate | cytosol | 3.5.1.25 | Shewanella_baltica_S32_bc27__testmultiplegenomes.RAST.CDS.1149 | -
D glucosamine 6 phosphate aminohydrolase ketol isomerizing | H2O + D-Glucosamine 6-phosphate → Ammonium + D-Fructose 6-phosphate | cytosol | 3.5.99.6 | Shewanella_baltica_S32_bc27__testmultiplegenomes.RAST.CDS.1148 | -
D Glucosamine 1 phosphate 1 6 phosphomutase | D-Glucosamine 1-phosphate ⇌ D-Glucosamine 6-phosphate | cytosol | 5.4.2.10 | Shewanella_baltica_S32_bc27__testmultiplegenomes.RAST.CDS.3051 or Shewanella_baltica_S32_bc27__testmultiplegenomes.RAST.CDS.3433 | -
UDP N acetylmuramate NADP plus oxidoreductase | NADP+ + UDP-N-acetylmuramate ⇌ H+ + NADPH + UDP-N-acetyl-3-O-(1-carboxyvinyl)-D-glucosamine | cytosol | 1.1.1.158, 1.3.1.98 | Shewanella_baltica_S32_bc27__testmultiplegenomes.RAST.CDS.194 | -
Acetyl CoA D glucosamine 1 phosphate N acetyltransferase | Acetyl-CoA + D-Glucosamine 1-phosphate → H+ + CoA + N-Acetyl-D-glucosamine 1-phosphate | cytosol | 2.3.1.157 | Shewanella_baltica_S32_bc27__testmultiplegenomes.RAST.CDS.4469 and Shewanella_baltica_S32_bc27__testmultiplegenomes.RAST.CDS.4469 | -
UTP N acetyl alpha D glucosamine 1 phosphate uridylyltransferase | UTP + N-Acetyl-D-glucosamine 1-phosphate → Diphosphate + UDP-N-acetyl-D-glucosamine | cytosol | 2.7.7.23 | Shewanella_baltica_S32_bc27__testmultiplegenomes.RAST.CDS.4469 and Shewanella_baltica_S32_bc27__testmultiplegenomes.RAST.CDS.4469 | -
Phosphoenolpyruvate UDP N acetyl D glucosamine 1 carboxyvinyl transferase | Phosphoenolpyruvate + UDP-N-acetyl-D-glucosamine → Phosphate + UDP-N-acetyl-3-O-(1-carboxyvinyl)-D-glucosamine | cytosol | 2.5.1.7 | Shewanella_baltica_S32_bc27__testmultiplegenomes.RAST.CDS.3756 | -

Subsystem: Amino sugar and nucleotide sugar metabolism